Path2Models BMID000000142766: Isoquinoline alkaloid biosynthesis
Organism: Pseudomonas fluorescens A506
4 reactions and 7 genes.
The model assigns no subsystems; reactions are grouped by the KEGG pathway of their KEGG reaction, so a group may be only a fragment of its pathway. Arrows are two-way because the pipeline did not curate directions.

1. 3,4-Dihydroxy-L-phenylalanine carboxy-lyase (MNXR159_i), EC 4.1.1.25, 4.1.1.28
   H(+) + L-dopa zwitterion ⇌ CO(2) + dopamine  (intracellular)
   Genes: PflA506_1055

2. L-tyrosine carboxy-lyase (tyramine-forming) (MNXR5171_i), EC 4.1.1.25, 4.1.1.28
   H(+) + L-tyrosine zwitterion ⇌ CO(2) + tyramine  (intracellular)
   Genes: PflA506_1055

3. L-tyrosine:2-oxoglutarate aminotransferase (MNXR32524_i), EC 2.6.1.1, 2.6.1.5, 2.6.1.57, 2.6.1.9
   2-oxoglutarate + L-tyrosine zwitterion ⇌ 3-(4-hydroxyphenyl)pyruvate + L-glutamate  (intracellular)
   Genes: PflA506_4619 or PflA506_0884 or PflA506_1698 or PflA506_4424 or PflA506_3522 or PflA506_3766

4. L-Tyrosine:oxygen oxidoreductase (deaminating) (MNXR14134_i), EC 1.4.3.2
   H(+) + H2O + dioxygen + L-tyrosine zwitterion ⇌ H(+) + NH4(+) + 3-(4-hydroxyphenyl)pyruvate + hydrogen peroxide  (intracellular)
   Genes: PflA506_0884 or PflA506_1698 or PflA506_3522 or PflA506_3766 or PflA506_4424 or PflA506_4619

Genes: PflA506_1055, PflA506_4619, PflA506_0884, PflA506_1698, PflA506_4424, PflA506_3522, PflA506_3766